Microbial metabolism in diverse environments - Rubrivivax gelatinosus (part 1 of 2)
KEGG pathway rge01120
Organism: Rubrivivax gelatinosus (Prokaryotes > Bacteria > Betaproteobacteria > Rubrivivax)
Derived from the reference map by orthology, which does not show that the pathway is active here.
Class: Pathway map

Reductive pentose phosphate cycle (Calvin cycle) (module M00165, complete in this genome)
1. CO2 + D-Ribulose 1,5-bisphosphate <=> 3-Phospho-D-glycerate. D-Ribulose 1,5-bisphosphate + CO2 + H2O <=> 2 3-Phospho-D-glycerate (R00024, EC 4.1.1.39). Catalysed by ribulose-bisphosphate carboxylase large chain: cbbL (RGE_36060); ribulose-bisphosphate carboxylase small chain: cbbS (RGE_36050).
2. 3-Phospho-D-glycerate <=> 3-Phospho-D-glyceroyl phosphate. ATP + 3-Phospho-D-glycerate <=> ADP + 3-Phospho-D-glyceroyl phosphate (R01512, EC 2.7.2.3). Catalysed by phosphoglycerate kinase: pgk (RGE_04620).
3. 3-Phospho-D-glyceroyl phosphate <=> D-Glyceraldehyde 3-phosphate. D-Glyceraldehyde 3-phosphate + Orthophosphate + NAD+ <=> 3-Phospho-D-glyceroyl phosphate + NADH + H+ (R01061, EC 1.2.1.12). Catalysed by glyceraldehyde 3-phosphate dehydrogenase (phosphorylating): cbbG (RGE_44760).
4. D-Glyceraldehyde 3-phosphate <=> Glycerone phosphate (R01015, EC 5.3.1.1). Catalysed by triosephosphate isomerase (TIM): tpiA (RGE_15550).
5. D-Glyceraldehyde 3-phosphate + Glycerone phosphate <=> D-Fructose 1,6-bisphosphate. D-Fructose 1,6-bisphosphate <=> Glycerone phosphate + D-Glyceraldehyde 3-phosphate (R01068, EC 4.1.2.13). Catalysed by fructose-bisphosphate aldolase, class II: cbbA (RGE_04650), cbbA (RGE_35980).
6. D-Fructose 1,6-bisphosphate <=> D-Fructose 6-phosphate. D-Fructose 1,6-bisphosphate + H2O <=> D-Fructose 6-phosphate + Orthophosphate (R00762, EC 3.1.3.11). Catalysed by fructose-1,6-bisphosphatase I / sedoheptulose-1,7-bisphosphatase: cbbF (RGE_36020); fructose-1,6-bisphosphatase I: cbbF (RGE_18460).
7. D-Fructose 6-phosphate + D-Glyceraldehyde 3-phosphate <=> D-Erythrose 4-phosphate + D-Xylulose 5-phosphate (R01067, EC 2.2.1.1). Catalysed by transketolase: tkt (RGE_36000), tkt (RGE_44770).
8. D-Erythrose 4-phosphate + Glycerone phosphate <=> Sedoheptulose 1,7-bisphosphate. Sedoheptulose 1,7-bisphosphate <=> Glycerone phosphate + D-Erythrose 4-phosphate (R01829, EC 4.1.2.13). Catalysed by fructose-bisphosphate aldolase, class II: cbbA.
9. From the product of step 7: D-Erythrose 4-phosphate + D-Fructose 6-phosphate <=> Sedoheptulose 7-phosphate + D-Glyceraldehyde 3-phosphate. Sedoheptulose 7-phosphate + D-Glyceraldehyde 3-phosphate <=> D-Erythrose 4-phosphate + D-Fructose 6-phosphate (R08575, EC 2.2.1.2). Catalysed by transaldolase: tal (RGE_08400).
10. From the product of step 8: Sedoheptulose 1,7-bisphosphate <=> Sedoheptulose 7-phosphate. Sedoheptulose 1,7-bisphosphate + H2O <=> Sedoheptulose 7-phosphate + Orthophosphate (R01845, EC 3.1.3.11, 3.1.3.37). Catalysed by fructose-1,6-bisphosphatase I / sedoheptulose-1,7-bisphosphatase: cbbF.
11. Sedoheptulose 7-phosphate + D-Glyceraldehyde 3-phosphate <=> D-Ribose 5-phosphate + D-Xylulose 5-phosphate (R01641, EC 2.2.1.1). Catalysed by transketolase: tkt.
12. D-Ribose 5-phosphate <=> D-Ribulose 5-phosphate (R01056, EC 5.3.1.6). Catalysed by ribose 5-phosphate isomerase A: rpiA (RGE_16160).
13. From the product of step 11: D-Xylulose 5-phosphate <=> D-Ribulose 5-phosphate. D-Ribulose 5-phosphate <=> D-Xylulose 5-phosphate (R01529, EC 5.1.3.1). Catalysed by ribulose-phosphate 3-epimerase: rpe (RGE_02940), cbbE (RGE_36040).
14. D-Ribulose 5-phosphate <=> D-Ribulose 1,5-bisphosphate. ATP + D-Ribulose 5-phosphate <=> ADP + D-Ribulose 1,5-bisphosphate (R01523, EC 2.7.1.19). Catalysed by phosphoribulokinase: cbbP (RGE_36010).

Phosphate acetyltransferase-acetate kinase pathway, acetyl-CoA => acetate (module M00579, complete in this genome)
1. Acetyl-CoA <=> Acetyl phosphate. Acetyl-CoA + Orthophosphate <=> CoA + Acetyl phosphate (R00230, EC 2.3.1.8). Catalysed by phosphate acetyltransferase: RGE_01420, RGE_03880, RGE_17510, RGE_35280; phosphate acetyltransferase: pta (RGE_09970).
2. Acetyl phosphate <=> Acetate. ATP + Acetate <=> ADP + Acetyl phosphate (R00315, EC 2.7.2.1). Catalysed by acetate kinase: ackA (RGE_01430), ackA (RGE_03890), ackA (RGE_09960), ackA (RGE_17520).

CAM (Crassulacean acid metabolism), dark (module M00168, complete in this genome)
1. Phosphoenolpyruvate + CO2 <=> Oxaloacetate. Orthophosphate + Oxaloacetate <=> H2O + Phosphoenolpyruvate + CO2 (R00345, EC 4.1.1.31). Catalysed by phosphoenolpyruvate carboxylase: ppc (RGE_36480).
2. Oxaloacetate <=> (S)-Malate. (S)-Malate + NAD+ <=> Oxaloacetate + NADH + H+ (R00342, EC 1.1.1.37). Catalysed by malate dehydrogenase: mdh (RGE_12240).

CAM (Crassulacean acid metabolism), light (module M00169, complete in this genome)
1. (S)-Malate <=> Pyruvate + CO2. (S)-Malate + NADP+ <=> Pyruvate + CO2 + NADPH + H+ (R00216, EC 1.1.1.40). Catalysed by malate dehydrogenase (oxaloacetate-decarboxylating)(NADP+): maeB (RGE_04630), maeB (RGE_45250).
2. Pyruvate <=> Phosphoenolpyruvate. ATP + Pyruvate + Orthophosphate <=> AMP + Phosphoenolpyruvate + Diphosphate (R00206, EC 2.7.9.1). Catalysed by pyruvate, orthophosphate dikinase: ppdK (RGE_21180).

Reductive citrate cycle (Arnon-Buchanan cycle) (module M00173, partly present)
1. Acetyl-CoA <=> Pyruvate. 2 Reduced ferredoxin + Acetyl-CoA + CO2 + 2 H+ <=> 2 Oxidized ferredoxin + Pyruvate + CoA (R01196, EC 1.2.7.1). Catalysed by pyruvate ferredoxin oxidoreductase alpha subunit: porA (RGE_28660); pyruvate ferredoxin oxidoreductase beta subunit: porB (RGE_28670); pyruvate ferredoxin oxidoreductase gamma subunit: porC (RGE_28650); pyruvate-ferredoxin/flavodoxin oxidoreductase: RGE_20970. Alternatively: Pyruvate + CoA + Oxidized flavodoxin <=> Acetyl-CoA + CO2 + Reduced flavodoxin (R10866, EC 1.2.8.1). Catalysed by pyruvate-ferredoxin/flavodoxin oxidoreductase: RGE_20970.
2. Pyruvate <=> Phosphoenolpyruvate. ATP + Pyruvate + H2O <=> AMP + Phosphoenolpyruvate + Orthophosphate (R00199, EC 2.7.9.2). Catalysed by pyruvate, water dikinase: ppsA (RGE_27220). Alternatively: Reaction R00206 (ppdK), as in step 2 of module M00169.
3. Phosphoenolpyruvate <=> Oxaloacetate. Reaction R00345 (ppc), as in step 1 of module M00168.
  Alternative to steps 2-3: Pyruvate <=> Oxaloacetate. ATP + Pyruvate + HCO3- <=> ADP + Orthophosphate + Oxaloacetate (R00344, EC 6.4.1.1). Catalysed by pyruvate carboxylase: pyc (RGE_21240).
4. Oxaloacetate <=> (S)-Malate. Reaction R00342 (mdh), as in step 2 of module M00168.
5. (S)-Malate <=> Fumarate. (S)-Malate <=> Fumarate + H2O (R01082, EC 4.2.1.2). Catalysed by fumarate hydratase, class I: RGE_18620; fumarate hydratase, class II: fumC (RGE_28550).
6. Fumarate <=> Succinate. Quinone + Succinate <=> Hydroquinone + Fumarate (R02164, EC 1.3.5.1). Catalysed by succinate dehydrogenase flavoprotein subunit: sdhA (RGE_12280); succinate dehydrogenase iron-sulfur subunit: sdhB (RGE_12290); succinate dehydrogenase cytochrome b subunit: RGE_06500, sdhC (RGE_12260); succinate dehydrogenase membrane anchor subunit: sdhD (RGE_12270); succinate dehydrogenase flavoprotein subunit: frdA (RGE_21280); succinate dehydrogenase iron-sulfur subunit: frdB (RGE_21270); succinate dehydrogenase subunit C: frdC (RGE_21260); succinate dehydrogenase subunit D: frdD (RGE_21250).
7. Succinate <=> Succinyl-CoA. ATP + Succinate + CoA <=> ADP + Orthophosphate + Succinyl-CoA (R00405, EC 6.2.1.5). Catalysed by succinyl-CoA synthetase alpha subunit: sucD (RGE_12330), sucD (RGE_46560); succinyl-CoA synthetase beta subunit: sucC (RGE_12340), sucC (RGE_46570).
8. Succinyl-CoA <=> 2-Oxoglutarate. Reaction R01197. No gene is listed for this step.
9. 2-Oxoglutarate <=> Isocitrate. Isocitrate + NADP+ <=> 2-Oxoglutarate + CO2 + NADPH + H+ (R00267, EC 1.1.1.42). Catalysed by isocitrate dehydrogenase: icd (RGE_31820).
10. Isocitrate <=> cis-Aconitate. Isocitrate <=> cis-Aconitate + H2O (R01900, EC 4.2.1.3). Catalysed by aconitate hydratase: acnA (RGE_38310); aconitate hydratase 2 / 2-methylisocitrate dehydratase: acnB (RGE_12220).
11. cis-Aconitate <=> Citrate. Citrate <=> cis-Aconitate + H2O (R01325, EC 4.2.1.3). Catalysed by aconitate hydratase: acnA; aconitate hydratase 2 / 2-methylisocitrate dehydratase: acnB.
12. Citrate <=> (3S)-Citryl-CoA. Reaction R01322. No gene is listed for this step.
13. (3S)-Citryl-CoA <=> Oxaloacetate + Acetyl-CoA. Reaction R00354. No gene is listed for this step.

Pentose phosphate pathway (Pentose phosphate cycle) (module M00004, partly present)
1. beta-D-Glucose 6-phosphate <=> D-Glucono-1,5-lactone 6-phosphate. beta-D-Glucose 6-phosphate + NADP+ <=> D-Glucono-1,5-lactone 6-phosphate + NADPH + H+ (R02736, EC 1.1.1.363, 1.1.1.49). Catalysed by glucose-6-phosphate 1-dehydrogenase: zwf (RGE_08370). Alternatively: beta-D-Glucose 6-phosphate + NAD+ <=> D-Glucono-1,5-lactone 6-phosphate + NADH + H+ (R10907, EC 1.1.1.363). Catalysed by glucose-6-phosphate 1-dehydrogenase: zwf.
2. D-Glucono-1,5-lactone 6-phosphate <=> 6-Phospho-D-gluconate. Reaction R02035. No gene is listed for this step.
3. 6-Phospho-D-gluconate <=> D-Ribulose 5-phosphate. Reaction R01528 or R10221. No gene is listed for this step.
4. D-Ribulose 5-phosphate <=> D-Xylulose 5-phosphate. Reaction R01529 (rpe, cbbE), as in step 13 of module M00165.
5. From the product of step 3: D-Ribulose 5-phosphate <=> D-Ribose 5-phosphate. Reaction R01056 (rpiA), as in step 12 of module M00165.
6. D-Ribose 5-phosphate + D-Xylulose 5-phosphate <=> Sedoheptulose 7-phosphate + D-Glyceraldehyde 3-phosphate. Reaction R01641 (tkt), as in step 11 of module M00165.
7. Sedoheptulose 7-phosphate + D-Glyceraldehyde 3-phosphate <=> D-Erythrose 4-phosphate + D-Fructose 6-phosphate. Reaction R08575 (tal), as in step 9 of module M00165.
8. D-Erythrose 4-phosphate + D-Xylulose 5-phosphate <=> D-Fructose 6-phosphate + D-Glyceraldehyde 3-phosphate. Reaction R01067 (tkt), as in step 7 of module M00165.
9. D-Fructose 6-phosphate <=> alpha-D-Glucose 6-phosphate. alpha-D-Glucose 6-phosphate <=> D-Fructose 6-phosphate (R13199, EC 5.3.1.9). Catalysed by glucose-6-phosphate isomerase: pgi (RGE_08410).
10. alpha-D-Glucose 6-phosphate <=> beta-D-Glucose 6-phosphate (R02739, EC 5.3.1.9). Catalysed by glucose-6-phosphate isomerase: pgi.

Formaldehyde assimilation, serine pathway (module M00346, partly present)
1. Glycine <=> L-Serine. 5,10-Methylenetetrahydrofolate + Glycine + H2O <=> Tetrahydrofolate + L-Serine (R00945, EC 2.1.2.1). Catalysed by glycine hydroxymethyltransferase: RGE_02450, glyA (RGE_38960).
2. L-Serine <=> Hydroxypyruvate. Reaction R00588. No gene is listed for this step.
3. Hydroxypyruvate <=> D-Glycerate. D-Glycerate + NAD+ <=> Hydroxypyruvate + NADH + H+ (R01388, EC 1.1.1.81). Catalysed by glyoxylate/hydroxypyruvate/2-ketogluconate reductase: RGE_23550; glyoxylate/hydroxypyruvate reductase: RGE_45190.
4. D-Glycerate <=> 2-Phospho-D-glycerate. D-Glycerate + ATP <=> 2-Phospho-D-glycerate + ADP (R08572, EC 2.7.1.165). Catalysed by glycerate 2-kinase: ttuD (RGE_00220).
5. 2-Phospho-D-glycerate <=> Phosphoenolpyruvate. 2-Phospho-D-glycerate <=> Phosphoenolpyruvate + H2O (R00658, EC 4.2.1.11). Catalysed by enolase 1/2/3: eno (RGE_14990).
6. Phosphoenolpyruvate <=> Oxaloacetate. Reaction R00345 (ppc), as in step 1 of module M00168.
7. Oxaloacetate <=> (S)-Malate. Reaction R00342 (mdh), as in step 2 of module M00168.
8. (S)-Malate <=> L-Malyl-CoA. Reaction R01256. No gene is listed for this step.
9. L-Malyl-CoA <=> Glyoxylate. Reaction R00473. No gene is listed for this step.
10. Glyoxylate <=> Glycine. Reaction R00588. No gene is listed for this step.

Assimilatory sulfate reduction, sulfate => H2S (module M00176, partly present)
1. Sulfate <=> Adenylyl sulfate. ATP + Sulfate <=> Diphosphate + Adenylyl sulfate (R00529, EC 2.7.7.4). Catalysed by bifunctional enzyme CysN/CysC: cysNC (RGE_31270); sulfate adenylyltransferase subunit 2: cysD (RGE_31260).
2. Adenylyl sulfate <=> 3'-Phosphoadenylyl sulfate. ATP + Adenylyl sulfate <=> ADP + 3'-Phosphoadenylyl sulfate (R00509, EC 2.7.1.25). Catalysed by bifunctional enzyme CysN/CysC: cysNC.
3. 3'-Phosphoadenylyl sulfate <=> Sulfite. Thioredoxin + 3'-Phosphoadenylyl sulfate <=> Thioredoxin disulfide + Sulfite + Adenosine 3',5'-bisphosphate (R02021, EC 1.8.4.8). Catalysed by phosphoadenosine phosphosulfate reductase: cysH (RGE_23440).
4. Sulfite <=> Hydrogen sulfide. Hydrogen sulfide + 3 NADP+ + 3 H2O <=> Sulfite + 3 NADPH + 3 H+ (R00858, EC 1.8.1.2). Catalysed by sulfite reductase (NADPH) hemoprotein beta-component: cysI (RGE_23460).

Denitrification, nitrate => nitrogen (module M00529, partly present)
1. Nitrate <=> Nitrite. Reaction R00798. No gene is listed for this step.
2. Nitrite <=> Nitric oxide. Nitric oxide + H2O + Ferricytochrome c <=> Nitrite + Ferrocytochrome c + H+ (R00783, EC 1.7.2.1). Catalysed by nitrite reductase (NO-forming) / hydroxylamine reductase: nirS (RGE_06580). Alternatively: Nitric oxide + H2O + Oxidized azurin <=> Nitrite + Reduced azurin + H+ (R00785, EC 1.7.2.1). Catalysed by nitrite reductase (NO-forming) / hydroxylamine reductase: nirS.
3. Nitric oxide <=> Nitrous oxide. 2 Nitric oxide + 2 Ferrocytochrome c + 2 H+ <=> Nitrous oxide + 2 Ferricytochrome c + H2O (R00294, EC 1.7.2.5). Catalysed by nitric oxide reductase subunit C: norC (RGE_07200); nitric oxide reductase subunit B: norB (RGE_07190).
4. Nitrous oxide <=> Nitrogen. Nitrogen + 2 Ferricytochrome c + H2O <=> Nitrous oxide + 2 Ferrocytochrome c + 2 H+ (R02804, EC 1.7.2.4). Catalysed by nitrous-oxide reductase: nosZ (RGE_19210).

Semi-phosphorylative Entner-Doudoroff pathway, gluconate => glycerate-3P (module M00308, partly present)
1. D-Gluconic acid <=> 2-Dehydro-3-deoxy-D-gluconate. Reaction R01538. No gene is listed for this step.
2. 2-Dehydro-3-deoxy-D-gluconate <=> 2-Dehydro-3-deoxy-6-phospho-D-gluconate. ATP + 2-Dehydro-3-deoxy-D-gluconate <=> ADP + 2-Dehydro-3-deoxy-6-phospho-D-gluconate (R01541, EC 2.7.1.45). Catalysed by 2-dehydro-3-deoxygluconokinase: kdgK (RGE_05490).
3. 2-Dehydro-3-deoxy-6-phospho-D-gluconate <=> D-Glyceraldehyde 3-phosphate + Pyruvate (R05605, EC 4.1.2.14). Catalysed by 2-dehydro-3-deoxyphosphogluconate aldolase / (4S)-4-hydroxy-2-oxoglutarate aldolase: eda (RGE_34460).
4. D-Glyceraldehyde 3-phosphate <=> 3-Phospho-D-glyceroyl phosphate. Reaction R01061 (cbbG), as in step 3 of module M00165.
5. 3-Phospho-D-glyceroyl phosphate <=> 3-Phospho-D-glycerate. Reaction R01512 (pgk), as in step 2 of module M00165.

Dimethylsulfoniopropionate (DMSP) degradation, demethylation pathway, DMSP => methanethiol (module M00990, partly present)
1. S,S-Dimethyl-beta-propiothetin <=> 3-(Methylthio)propanoate. Reaction R10333. No gene is listed for this step.
2. 3-(Methylthio)propanoate <=> 3-(Methylthio)propanoyl-CoA. ATP + 3-(Methylthio)propanoate + CoA <=> AMP + Diphosphate + 3-(Methylthio)propanoyl-CoA (R10820, EC 6.2.1.44). Catalysed by 3-(methylthio)propionyl---CoA ligase: RGE_15970, RGE_39930.
3. 3-(Methylthio)propanoyl-CoA <=> 3-(Methylthio)acryloyl-CoA. 3-(Methylthio)propanoyl-CoA + Acceptor <=> 3-(Methylthio)acryloyl-CoA + Reduced acceptor (R11130, EC 1.3.99.41). Catalysed by 3-(methylsulfanyl)propanoyl-CoA dehydrogenase: RGE_09140, RGE_27790.
4. 3-(Methylthio)acryloyl-CoA <=> Methanethiol + Acetaldehyde. Reaction R10936. No gene is listed for this step.

Further reactions
  Acetyl-CoA <=> Malonyl-CoA. ATP + Acetyl-CoA + HCO3- <=> ADP + Orthophosphate + Malonyl-CoA (R00742, EC 6.4.1.2). Catalysed by acetyl-CoA carboxylase, biotin carboxylase subunit: accC (RGE_42260); acetyl-CoA carboxylase carboxyl transferase subunit alpha: accA (RGE_31620); acetyl-CoA carboxylase carboxyl transferase subunit beta: accD (RGE_12560); acetyl-CoA carboxylase biotin carboxyl carrier protein: accB (RGE_42250).
  3-Hydroxypropionyl-CoA <=> Propenoyl-CoA. 3-Hydroxypropionyl-CoA <=> Propenoyl-CoA + H2O (R03045, EC 4.2.1.17). Catalysed by enoyl-CoA hydratase: paaG (RGE_41620).
  Propenoyl-CoA <=> Propanoyl-CoA. Propanoyl-CoA + NADP+ <=> Propenoyl-CoA + NADPH + H+ (R00919, EC 1.3.1.-). Catalysed by acrylyl-CoA reductase (NADPH): RGE_32660.
  Propanoyl-CoA <=> (S)-Methylmalonyl-CoA. ATP + Propanoyl-CoA + HCO3- <=> ADP + Orthophosphate + (S)-Methylmalonyl-CoA (R01859, EC 6.4.1.3). Catalysed by propionyl-CoA carboxylase alpha subunit: RGE_12410; propionyl-CoA carboxylase beta subunit: accA (RGE_12400).
  (R)-Methylmalonyl-CoA <=> Succinyl-CoA (R00833, EC 5.4.99.2). Catalysed by methylmalonyl-CoA mutase: RGE_12380.
  Crotonoyl-CoA <=> (S)-3-Hydroxybutanoyl-CoA. (S)-3-Hydroxybutanoyl-CoA <=> Crotonoyl-CoA + H2O (R03026, EC 4.2.1.17). Catalysed by enoyl-CoA hydratase: paaG.
  (S)-3-Hydroxybutanoyl-CoA <=> Acetoacetyl-CoA. (S)-3-Hydroxybutanoyl-CoA + NAD+ <=> Acetoacetyl-CoA + NADH + H+ (R01975, EC 1.1.1.35). Catalysed by 3-hydroxyacyl-CoA dehydrogenase: RGE_09160, RGE_24380.
  Acetoacetyl-CoA <=> Acetyl-CoA. 2 Acetyl-CoA <=> CoA + Acetoacetyl-CoA (R00238, EC 2.3.1.16, 2.3.1.9). Catalysed by acetyl-CoA C-acetyltransferase: RGE_01440, phbA (RGE_09950), RGE_21080, phbA (RGE_23760), RGE_24070, RGE_24390, RGE_43520; acetyl-CoA acyltransferase: RGE_21080, RGE_24390, fadA (RGE_09170).
  Acetoacetyl-CoA <=> (R)-3-Hydroxybutanoyl-CoA. (R)-3-Hydroxybutanoyl-CoA + NADP+ <=> Acetoacetyl-CoA + NADPH + H+ (R01977, EC 1.1.1.36). Catalysed by acetoacetyl-CoA reductase: phbB (RGE_23770).
  Oxaloacetate + Acetyl-CoA <=> Citrate. Citrate + CoA <=> Acetyl-CoA + H2O + Oxaloacetate (R00351, EC 2.3.3.1). Catalysed by citrate synthase: gltA (RGE_12310), RGE_29810.
  Isocitrate <=> Oxalosuccinate. Isocitrate + NADP+ <=> Oxalosuccinate + NADPH + H+ (R01899, EC 1.1.1.42). Catalysed by isocitrate dehydrogenase: icd.
  Oxalosuccinate <=> 2-Oxoglutarate. Oxalosuccinate <=> 2-Oxoglutarate + CO2 (R00268, EC 1.1.1.42). Catalysed by isocitrate dehydrogenase: icd.
  2-Oxoglutarate <=> L-Glutamate. L-Glutamate + NADP+ + H2O <=> 2-Oxoglutarate + Ammonia + NADPH + H+ (R00248, EC 1.4.1.13, 1.4.1.3). Catalysed by glutamate dehydrogenase (NAD(P)+): gdhA (RGE_00870); glutamate synthase (NADPH) large chain: gltB (RGE_08280); glutamate synthase (NADPH) small chain: gltD (RGE_08290).
  5-Oxopentanoate <=> Glutarate. 5-Oxopentanoate + NAD+ + H2O <=> Glutarate + NADH + H+ (R02401, EC 1.2.1.20). Catalysed by succinate-semialdehyde dehydrogenase / glutarate-semialdehyde dehydrogenase: gabD (RGE_34990).
  Glutarate <=> Glutaryl-CoA. Glutarate + Succinyl-CoA <=> Glutaryl-CoA + Succinate (R13035, EC 2.8.3.-). Catalysed by glutaryl-CoA transferase: RGE_44040.
  Glutaryl-CoA <=> Crotonoyl-CoA. Glutaryl-CoA + Electron-transferring flavoprotein <=> Crotonoyl-CoA + Reduced electron-transferring flavoprotein + CO2 (R02488, EC 1.3.8.6). Catalysed by glutaryl-CoA dehydrogenase: RGE_23920.
  L-Lysine <=> D-Lysine (R00460, EC 5.1.1.10). Catalysed by amino-acid racemase: RGE_30070.
  Phenylacetic acid <=> Phenylacetyl-CoA. ATP + Phenylacetic acid + CoA <=> AMP + Diphosphate + Phenylacetyl-CoA (R02539, EC 6.2.1.30). Catalysed by phenylacetate-CoA ligase: paaK (RGE_20930).
  5-Carboxy-2-pentenoyl-CoA <=> (3S)-3-Hydroxyadipyl-CoA. 5-Carboxy-2-pentenoyl-CoA + H2O <=> (3S)-3-Hydroxyadipyl-CoA (R06942, EC 4.2.1.17). Catalysed by enoyl-CoA hydratase: paaG.
  (3S)-3-Hydroxyadipyl-CoA <=> 3-Oxoadipyl-CoA. (3S)-3-Hydroxyadipyl-CoA + NAD+ <=> 3-Oxoadipyl-CoA + NADH + H+ (R06941, EC 1.1.1.157). Catalysed by 3-hydroxybutyryl-CoA dehydrogenase: paaH (RGE_01500).
  3-Oxoadipyl-CoA <=> Succinyl-CoA. Succinyl-CoA + Acetyl-CoA <=> CoA + 3-Oxoadipyl-CoA (R00829, EC 2.3.1.16). Catalysed by acetyl-CoA acyltransferase: RGE_21080, RGE_24390, fadA.
  CO2 <=> Formylmethanofuran. Formylmethanofuran + 2 Oxidized ferredoxin + H2O <=> Methanofuran + 2 Reduced ferredoxin + CO2 + 2 H+ (R03015, EC 1.2.7.12). Catalysed by formylmethanofuran dehydrogenase subunit A: fhcA (RGE_40400); formylmethanofuran dehydrogenase subunit B: fhcB (RGE_40380); formylmethanofuran dehydrogenase subunit C: fhcC (RGE_40420).
  Formylmethanofuran <=> 5-Formyl-5,6,7,8-tetrahydromethanopterin. Formylmethanofuran + 5,6,7,8-Tetrahydromethanopterin <=> Methanofuran + 5-Formyl-5,6,7,8-tetrahydromethanopterin (R03390, EC 2.3.1.101). Catalysed by formylmethanofuran--tetrahydromethanopterin N-formyltransferase: fhcD (RGE_40410).
  5-Formyl-5,6,7,8-tetrahydromethanopterin <=> 5,10-Methenyltetrahydromethanopterin. 5,10-Methenyltetrahydromethanopterin + H2O <=> 5-Formyl-5,6,7,8-tetrahydromethanopterin + H+ (R03464, EC 3.5.4.27). Catalysed by methenyltetrahydromethanopterin cyclohydrolase: mch (RGE_40250).
  Acetate <=> Acetyl-CoA. ATP + Acetate + CoA <=> AMP + Diphosphate + Acetyl-CoA (R00235, EC 6.2.1.1). Catalysed by acetyl-CoA synthetase: acsA (RGE_18530), acsA (RGE_18640).
  Formate + Tetrahydrofolate <=> 10-Formyltetrahydrofolate. Tetrahydrofolate + Formate + ATP <=> ADP + Orthophosphate + 10-Formyltetrahydrofolate (R00943, EC 6.3.4.3). Catalysed by formate--tetrahydrofolate ligase: fhs (RGE_29000).
  10-Formyltetrahydrofolate <=> 5,10-Methenyltetrahydrofolate. 5,10-Methenyltetrahydrofolate + H2O <=> 10-Formyltetrahydrofolate + H+ (R01655, EC 3.5.4.9). Catalysed by methylenetetrahydrofolate dehydrogenase (NADP+) / methenyltetrahydrofolate cyclohydrolase: folD (RGE_23620).
  5,10-Methenyltetrahydrofolate <=> 5,10-Methylenetetrahydrofolate. 5,10-Methylenetetrahydrofolate + NADP+ <=> 5,10-Methenyltetrahydrofolate + NADPH (R01220, EC 1.5.1.5). Catalysed by methylenetetrahydrofolate dehydrogenase (NADP+) / methenyltetrahydrofolate cyclohydrolase: folD.
  5,10-Methylenetetrahydrofolate <=> 5-Methyltetrahydrofolate. 5-Methyltetrahydrofolate + NAD+ <=> 5,10-Methylenetetrahydrofolate + NADH + H+ (R07168, EC 1.5.1.54). Catalysed by methylenetetrahydrofolate reductase (NADH): metF (RGE_04980).
  (2R)-3-Sulfolactate <=> 3-Sulfopyruvate. (2R)-3-Sulfolactate + NAD+ <=> 3-Sulfopyruvate + NADH + H+ (R07136, EC 1.1.1.37). Catalysed by malate dehydrogenase: mdh.
  L-Aspartate <=> 4-Phospho-L-aspartate. ATP + L-Aspartate <=> ADP + 4-Phospho-L-aspartate (R00480, EC 2.7.2.4). Catalysed by aspartate kinase: lysC (RGE_31600).
  4-Phospho-L-aspartate <=> L-Aspartate 4-semialdehyde. L-Aspartate 4-semialdehyde + Orthophosphate + NADP+ <=> 4-Phospho-L-aspartate + NADPH + H+ (R02291, EC 1.2.1.11). Catalysed by aspartate-semialdehyde dehydrogenase: asd (RGE_12500).
  3-Oxopropanoate <=> Acetyl-CoA. 3-Oxopropanoate + CoA + NAD+ <=> Acetyl-CoA + CO2 + NADH + H+ (R00705, EC 1.2.1.18, 1.2.1.27). Catalysed by malonate-semialdehyde dehydrogenase (acetylating) / methylmalonate-semialdehyde dehydrogenase: mmsA (RGE_01150).
  3-Oxopropanoate <=> Acetyl-CoA. 3-Oxopropanoate + CoA + NADP+ <=> Acetyl-CoA + CO2 + NADPH + H+ (R00706, EC 1.2.1.18). Catalysed by malonate-semialdehyde dehydrogenase (acetylating) / methylmalonate-semialdehyde dehydrogenase: mmsA.
  D-Fructose 6-phosphate <=> D-Fructose 1,6-bisphosphate. ATP + D-Fructose 6-phosphate <=> ADP + D-Fructose 1,6-bisphosphate (R00756, EC 2.7.1.11). Catalysed by ATP-dependent phosphofructokinase / diphosphate-dependent phosphofructokinase: RGE_07440, pfkA (RGE_14210).
  6-Phospho-D-gluconate <=> 2-Dehydro-3-deoxy-6-phospho-D-gluconate. 6-Phospho-D-gluconate <=> 2-Dehydro-3-deoxy-6-phospho-D-gluconate + H2O (R02036, EC 4.2.1.12). Catalysed by phosphogluconate dehydratase: edd (RGE_34470).
  Methanol <=> Formaldehyde. Methanol + 2 Ferricytochrome cL <=> Formaldehyde + 2 Ferrocytochrome cL + 2 H+ (R01146, EC 1.1.2.10). Catalysed by lanthanide-dependent methanol dehydrogenase: xoxF (RGE_40660).
  Thiosulfate <=> Tetrathionate. 2 Thiosulfate + 2 Ferricytochrome c <=> Tetrathionate + 2 Ferrocytochrome c (R00029, EC 1.8.2.2). Catalysed by thiosulfate dehydrogenase: RGE_28840.
  Thiosulfate <=> Sulfate. Thiosulfate + 5 H2O + 8 Ferricytochrome c <=> 2 Sulfate + 8 Ferrocytochrome c + 10 H+ (R10151). Catalysed by sulfur-oxidizing protein SoxY: soxY (RGE_20260), soxY (RGE_28960), RGE_29710, RGE_40580; sulfur-oxidizing protein SoxZ: soxZ (RGE_20270), soxZ (RGE_28950).
  Hydrogen sulfide <=> Sulfur. Hydrogen sulfide + 2 Ferricytochrome c <=> Sulfur + 2 Ferrocytochrome c + 2 H+ (R09499, EC 1.8.2.3). Catalysed by sulfide dehydrogenase [flavocytochrome c] flavoprotein chain: soxF (RGE_20240), RGE_28930; cytochrome subunit of sulfide dehydrogenase: RGE_20230, soxE (RGE_28920).
  (Z)-But-2-ene-1,2,3-tricarboxylate <=> (2S,3R)-3-Hydroxybutane-1,2,3-tricarboxylate. (2S,3R)-3-Hydroxybutane-1,2,3-tricarboxylate <=> (Z)-But-2-ene-1,2,3-tricarboxylate + H2O (R04425, EC 4.2.1.99). Catalysed by aconitate hydratase 2 / 2-methylisocitrate dehydratase: acnB; aconitate hydratase A / 2-methylisocitrate dehydratase: acnA.
  Acetaldehyde <=> Acetate. Acetaldehyde + NAD+ + H2O <=> Acetate + NADH + H+ (R00710, EC 1.2.1.3). Catalysed by alcohol / (R,R)-butanediol / aldehyde dehydrogenase: adh (RGE_39610).
  Acetaldehyde <=> Acetate. Acetaldehyde + NADP+ + H2O <=> Acetate + NADPH + H+ (R00711, EC 1.2.1.-). Catalysed by aldehyde dehydrogenase: RGE_35630.
  Acetylene <=> Ethylene. Acetylene + Reduced ferredoxin + 2 H+ + ATP + H2O <=> Ethylene + Oxidized ferredoxin + ADP + Orthophosphate (R05496, EC 1.18.6.1). Catalysed by nitrogenase molybdenum-iron protein alpha chain: nifD (RGE_42890); nitrogenase iron protein NifH: nifH (RGE_25430), nifH (RGE_42880); nitrogenase molybdenum-iron protein beta chain: nifK (RGE_25450), nifK (RGE_42900).
  Glycolate <=> Glyoxylate. Glycolate + NADP+ <=> Glyoxylate + NADPH + H+ (R00465, EC 1.1.1.79). Catalysed by glyoxylate/hydroxypyruvate/2-ketogluconate reductase: RGE_23550; glyoxylate/hydroxypyruvate reductase: RGE_45190.
  Glycolate <=> Glyoxylate. Glycolate + Oxygen <=> Glyoxylate + Hydrogen peroxide (R00475, EC 1.1.3.15). Catalysed by glycolate dehydrogenase FAD-linked subunit: glcD (RGE_02000); glycolate dehydrogenase FAD-binding subunit: glcE (RGE_01990); glycolate dehydrogenase iron-sulfur subunit: glcF (RGE_01970).
  Glycolate <=> Glyoxylate. Glycolate + Acceptor <=> Glyoxylate + Reduced acceptor (R00476, EC 1.1.99.14). Catalysed by glycolate dehydrogenase FAD-linked subunit: glcD; glycolate dehydrogenase FAD-binding subunit: glcE; glycolate dehydrogenase iron-sulfur subunit: glcF.
  Succinate <=> Succinyl-CoA. Succinyl-CoA + Acetate <=> Acetyl-CoA + Succinate (R10343, EC 2.8.3.18). Catalysed by succinyl-CoA:acetate CoA-transferase: RGE_11660.
  Fumarate + Acetoacetate <=> 4-Fumarylacetoacetate. Acetoacetate + Fumarate <=> 4-Fumarylacetoacetate + H2O (R01364, EC 3.7.1.2). Catalysed by fumarylacetoacetase: RGE_26760; fumarylacetoacetate (FAA) hydrolase: RGE_02050.
  (S)-Malate <=> Glyoxylate. (S)-Malate + CoA <=> Acetyl-CoA + H2O + Glyoxylate (R00472, EC 2.3.3.9). Catalysed by malate synthase: glcB (RGE_45930).
  Pyruvate <=> Phosphoenolpyruvate. ATP + Pyruvate <=> ADP + Phosphoenolpyruvate (R00200, EC 2.7.1.40). Catalysed by pyruvate kinase: pyk (RGE_04640), RGE_22610.
  Phosphonoacetaldehyde <=> Acetaldehyde. Phosphonoacetaldehyde + H2O <=> Acetaldehyde + Orthophosphate (R00747, EC 3.11.1.1). Catalysed by phosphonoacetaldehyde hydrolase: phnX (RGE_31440).
  Pyruvate <=> Acetyl-CoA. Pyruvate + CoA + NAD+ <=> Acetyl-CoA + CO2 + NADH + H+ (R00209, EC 1.2.1.104). Catalysed by pyruvate dehydrogenase E1 component: aceE (RGE_18330), aceE (RGE_23650); dihydrolipoyl dehydrogenase: lpdA (RGE_23670), odhL (RGE_27720); pyruvate dehydrogenase E2 component (dihydrolipoyllysine-residue acetyltransferase): aceF (RGE_23660).
  Pyruvate <=> Acetyl-CoA. Acetyl-CoA + Formate <=> CoA + Pyruvate (R00212, EC 2.3.1.54). Catalysed by formate C-acetyltransferase: pflB (RGE_05280), pflB (RGE_17490).
  Succinate semialdehyde <=> Succinate. Succinate semialdehyde + NAD+ + H2O <=> Succinate + NADH + H+ (R00713, EC 1.2.1.16). Catalysed by succinate-semialdehyde dehydrogenase / glutarate-semialdehyde dehydrogenase: gabD.
  Succinate semialdehyde <=> Succinate. Succinate semialdehyde + NADP+ + H2O <=> Succinate + NADPH + H+ (R00714, EC 1.2.1.16, 1.2.1.79). Catalysed by succinate-semialdehyde dehydrogenase / glutarate-semialdehyde dehydrogenase: gabD.
  (S)-3-Hydroxybutanoyl-CoA <=> Acetoacetyl-CoA. (S)-3-Hydroxybutanoyl-CoA + NADP+ <=> Acetoacetyl-CoA + NADPH + H+ (R01976, EC 1.1.1.157). Catalysed by 3-hydroxybutyryl-CoA dehydrogenase: paaH.
  Oxaloacetate <=> Phosphoenolpyruvate. GTP + Oxaloacetate <=> GDP + Phosphoenolpyruvate + CO2 (R00431, EC 4.1.1.32). Catalysed by phosphoenolpyruvate carboxykinase (GTP): pckG (RGE_01070).
  Oxaloacetate <=> Phosphoenolpyruvate. ITP + Oxaloacetate <=> IDP + Phosphoenolpyruvate + CO2 (R00726, EC 4.1.1.32). Catalysed by phosphoenolpyruvate carboxykinase (GTP): pckG.
  L-Glutamate <=> L-Glutamine. 2 L-Glutamate + NADP+ <=> L-Glutamine + 2-Oxoglutarate + NADPH + H+ (R00114, EC 1.4.1.13). Catalysed by glutamate synthase (NADPH) large chain: gltB; glutamate synthase (NADPH) small chain: gltD.
  L-Glutamate <=> 2-Oxoglutarate. L-Glutamate + NAD+ + H2O <=> 2-Oxoglutarate + Ammonia + NADH + H+ (R00243, EC 1.4.1.3). Catalysed by glutamate dehydrogenase (NAD(P)+): gdhA.
  2-Oxoglutarate <=> Succinyl-CoA. 2-Oxoglutarate + CoA + NAD+ <=> Succinyl-CoA + CO2 + NADH + H+ (R08549, EC 1.2.1.105). Catalysed by 2-oxoglutarate dehydrogenase E1 component: odhA (RGE_27750); dihydrolipoyl dehydrogenase: lpdA, odhL; 2-oxoglutarate dehydrogenase E2 component (dihydrolipoamide succinyltransferase): odhB (RGE_27740).
  L-Glutamate <=> L-Glutamyl-tRNA(Glu). tRNA(Glu) + L-Glutamate + ATP <=> L-Glutamyl-tRNA(Glu) + Diphosphate + AMP (R05578, EC 6.1.1.17). Catalysed by glutamyl-tRNA synthetase: gltX (RGE_12620).
  L-Glutamyl-tRNA(Glu) <=> (S)-4-Amino-5-oxopentanoate. L-Glutamyl-tRNA(Glu) + NADPH + H+ <=> (S)-4-Amino-5-oxopentanoate + tRNA(Glu) + NADP+ (R04109, EC 1.2.1.70). Catalysed by glutamyl-tRNA reductase: hemA (RGE_42430).
